AGORA2 Bifidobacterium animalis subsp lactis HN019: Cell wall biosynthesis
Organism: Bifidobacterium animalis subsp lactis HN019
51 reactions and 26 genes.

- CMP + 2 proton + Plasmenylethanolamine <-> 1-Alkenyl-2-acylglycerol + CDP-ethanolamine(1-) in the cytosol. R07384, encoded by BIFLAC_RS05450 or WP_004218646.1.
- N-Acetyl-beta-D-mannosaminyl-1,4-N-acetyl-D- glucosaminyldiphosphoundecaprenol + 45 CDPglycerol <-> 45 CMP + 45 proton + Prenol-45n teichoic acid in the cytosol. CDP-glycerol polyglycerophosphate glycerophosphotransferase, no gene assigned.
- 45 D-alanine + 45 ATP + Prenol-45n teichoic acid -> 45 AMP + 45 Water + 45 Diphosphate + Prenol-45n teichoic acid-alanine substituted in the cytosol. D-alanine-polyphosphoribitol ligase, no gene assigned.
- Peptidoglycan polymer (n-1 subunits) + Prenol-45n teichoic acid-alanine substituted <-> glycerol teichoic acid (n=45), linked, D-ala substituted + Undecaprenyl phosphate in the cytosol. Teichoic acid D-alanine substituted export, encoded by BIFLAC_RS00020 and unknown gene.
- UDP-N-acetyl-alpha-D-glucosamine(2-) + Undecaprenyl phosphate -> UMP + Undecaprenyl diphospho N-acetyl-glucosamine in the cytosol. UDP-N-acetylglucosamine:undecaprenylphosphate N-acetylglucosamine -1-phosphate transferase (EC 2.7.8.33), encoded by BIFLAC_RS05830.
- Water + 30 UDP-N-acetyl-D-galactosamine(2-) + 30 UDPglucose <-> minor teichoic acid (acetylgalactosamine glucose phosphate, n=30) + 30 UDP + 30 UMP in the cytosol. Minor teichoic acid synthesis (n=30), no gene assigned.
- UDP-N-acetylmuramoyl-L-alanyl-gamma-D-glutamyl-L-lysyl-D-alanyl-D-alanine + Undecaprenyl phosphate -> Undecaprenyl-diphospho-N-acetylmuramoyl-L-alanyl-gamma-D-glutamyl-L-lysyl-D-alanyl-D-alanine + UMP in the cytosol. phospho-N-acetylmuramoyl-pentapeptide-transferase (gamma-glutamate) (EC 2.7.8.13), encoded by BIFLAC_RS05450 or WP_004218646.1.
- Undecaprenyl-diphospho-N-acetylmuramoyl-L-alanyl-gamma-D-glutamyl-L-lysyl-D-alanyl-D-alanine + UDP-N-acetyl-alpha-D-glucosamine(2-) -> proton + Undecaprenyl-diphospho-N-acetylmuramoyl-(N-acetylglucosamine)-L-alanyl-gamma-D-glutamyl-L-lysyl-D-alanyl-D-alanine + UDP in the cytosol. UDP-N-acetylglucosamine-N-acetylmuramyl-(pentapeptide)pyrophosphoryl-undecaprenol N-acetylglucosamine transferase (EC 2.4.1.227), encoded by WP_004218651.1 or BIFLAC_RS05465.
- ATP + Ammonium + Undecaprenyl-diphospho-N-acetylmuramoyl-(N-acetylglucosamine)-L-alanyl-gamma-D-glutamyl-L-lysyl-D-alanyl-D-alanine -> ADP + proton + hydrogenphosphate + Undecaprenyl-diphospho-N-acetylmuramoyl-(N-acetylglucosamine)-L-alanyl-D-isoglutaminyl-L-lysyl-D-alanyl-D-alanine in the cytosol. glutamine synthetase (uaaGgla) (EC 6.3.1.2), encoded by BIFLAC_RS05365 or BIFLAC_RS02135.
- Undecaprenyl phosphate + UDP-N-acetylmuramoyl-L-alanyl-D-glutamyl-meso-2,6-diaminopimeloyl-D-alanyl-D-alanine -> Undecaprenyl-diphospho-N-acetylmuramoyl-L-alanyl-D-glutamyl-meso-2,6-diaminopimeloyl-D-alanyl-D-alanine + UMP in the cytosol. phospho-N-acetylmuramoyl-pentapeptide-transferase (meso-2,6-diaminopimelate) (EC 2.7.8.13), encoded by WP_004218646.1 or BIFLAC_RS05450.
- UDP-N-acetyl-alpha-D-glucosamine(2-) + Undecaprenyl-diphospho-N-acetylmuramoyl-L-alanyl-D-glutamyl-meso-2,6-diaminopimeloyl-D-alanyl-D-alanine -> proton + Undecaprenyl-diphospho-N-acetylmuramoyl-(N-acetylglucosamine)-L-ala-D-glu-meso-2,6-diaminopimeloyl-D-ala-D-ala + UDP in the cytosol. UDP-N-acetylglucosamine-N-acetylmuramyl-(pentapeptide)pyrophosphoryl-undecaprenol N-acetylglucosamine transferase (EC 2.4.1.227), encoded by BIFLAC_RS05465 or WP_004218651.1.
- ATP + Ammonium + Undecaprenyl-diphospho-N-acetylmuramoyl-(N-acetylglucosamine)-L-ala-D-glu-meso-2,6-diaminopimeloyl-D-ala-D-ala -> ADP + proton + hydrogenphosphate + Undecaprenyl-diphospho-N-acetylmuramoyl-(N-acetylglucosamine)-L-alanyl-D-glutaminyl-meso-2,6-diaminopimeloyl-D-alanyl-D-alanine in the cytosol. glutamine synthetase (uaagmda) (EC 6.3.1.2), encoded by BIFLAC_RS05365 or BIFLAC_RS02135.
- Peptidoglycan polymer (n-1 subunits) + proton + Undecaprenyl-diphospho-N-acetylmuramoyl-(N-acetylglucosamine)-L-ala-D-glu-meso-2,6-diaminopimeloyl-D-ala-D-ala -> Peptidoglycan polymer (n subunits) + Carbon dioxide + Undecaprenyl diphosphate in the cytosol. Peptidoglycan subunit synthesis, encoded by BIFLAC_RS07735 or BIFLAC_RS04075.
- Water + Undecaprenyl diphosphate -> proton + hydrogenphosphate + Undecaprenyl phosphate in the cytosol. undecaprenyl-diphosphatase (EC 3.6.1.27), encoded by WP_004217939.1 or BIFLAC_RS01450.
- Peptidoglycan polymer (n-1 subunits) + Prenol-45n teichoic acid-glucose substituted <-> glycerol teichoic acid (n=45), linked, glucose substituted + Undecaprenyl phosphate in the cytosol. Teichoic acid glucose substituted export, encoded by BIFLAC_RS00020 and unknown gene.
- Peptidoglycan polymer (n-1 subunits) + Prenol-45n teichoic acid <-> glycerol teichoic acid (n=45), linked, unsubstituted + Undecaprenyl phosphate in the cytosol. Teichoic acid unsubstituted export, encoded by unknown gene and BIFLAC_RS00020.
- Prenol-45n teichoic acid + 45 UDPglucose <-> 45 proton + Prenol-45n teichoic acid-glucose substituted + 45 UDP in the cytosol. Polyglycerol-phosphate alpha-glucosyltransferase, no gene assigned.
- Ethanolamine -> Acetaldehyde + Ammonium in the cytosol. Ethanolamine ammonia-lyase (EC 4.3.1.7), encoded by WP_004218916.1 or BIFLAC_RS06395.
- Acetyl-CoA + D-Glucosamine 1-phosphate -> N-Acetyl-D-glucosamine 1-phosphate + Coenzyme A + proton in the cytosol. glucosamine-1-phosphate N-acetyltransferase (EC 2.3.1.157), encoded by 486409.3.373_5_4.peg.
- ATP + Ammonium + Undecaprenyl-diphospho-N-acetylmuramoyl-(N-acetylglucosamine)-L-alanyl-D-glutamyl-L-lysyl-D-alanyl-D-alanine -> ADP + proton + hydrogenphosphate + Undecaprenyl-diphospho-N-acetylmuramoyl-(N-acetylglucosamine)-L-alanyl-D-glutaminyl-L-lysyl-D-alanyl-D-alanine in the cytosol. glutamine synthetase (uaaAgld) (EC 6.3.1.2), encoded by BIFLAC_RS02135 or BIFLAC_RS05365.
- 1,2-Diisoheptadecanoyl-sn-glycerol + UDPglucose <-> proton + Monoglucosyl-1,2 diisoheptadecanoylglycerol + UDP in the cytosol. isoheptadecanoyl-UDP-glucosyltransferase (monoglucosyl), no gene assigned.
- Monoglucosyl-1,2 diisoheptadecanoylglycerol + UDPglucose <-> Diglucosyl-1,2 diisoheptadecanoylglycerol + proton + UDP in the cytosol. isoheptadecanoyl-UDP-glucosyltransferase (diglucosyl), no gene assigned.
- 24 CDPglycerol + Diglucosyl-1,2 diisoheptadecanoylglycerol <-> 24 CMP + 24 proton + Isoheptadecanoyllipoteichoic acid (n=24), linked, unsubstituted in the cytosol. isoheptadecanoyl-lipoteichoic acid synthesis (n=24), linked, unsubstituted (EC 2.7.8.12), no gene assigned.
- Isoheptadecanoyllipoteichoic acid (n=24), linked, unsubstituted + 24 UDPglucose <-> 24 proton + Isoheptadecanoyllipoteichoic acid (n=24), linked, glucose substituted + 24 UDP in the cytosol. Isoheptadecanoyl-lipoteichoic acid synthesis n=24 linked glucose substituted, no gene assigned.
- 24 D-alanine + 24 ATP + Isoheptadecanoyllipoteichoic acid (n=24), linked, unsubstituted -> 24 AMP + 24 Water + Isoheptadecanoyllipoteichoic acid (n=24), linked, D-alanine substituted + 24 Diphosphate in the cytosol. Isoheptadecanoyl-lipoteichoic acid synthesis n=24 unlinked D-alanine substituted, no gene assigned.
- Isoheptadecanoyllipoteichoic acid (n=24), linked, unsubstituted + 24 UDP-N-acetyl-alpha-D-glucosamine(2-) <-> 24 proton + Isoheptadecanoyllipoteichoic acid (n=24), linked, N-acetyl-D-glucosamine + 24 UDP in the cytosol. isoheptadecanoyl-lipoteichoic acid synthesis (n=24), linked, N-acetylglucosamine substituted (EC 2.7.8.-), encoded by BIFLAC_RS05830.
- D-Glucosamine 1-phosphate <-> D-Glucosamine 6-phosphate in the cytosol. phosphoglucosamine mutase (EC 5.4.2.10), encoded by 486409.3.775_3.peg.
- 1,2-Diacyl-sn-glycerol (dioctadecanoyl, n-C18:0) + UDPglucose -> proton + Monoglucosyl-1,2 distearoylglycerol + UDP in the cytosol. Stearoyl-UDP-glucosyltransferase monoglucosyl, no gene assigned.
- Monoglucosyl-1,2 distearoylglycerol + UDPglucose -> Diglucosyl-1,2 distearoylglycerol + proton + UDP in the cytosol. Stearoyl-UDP-glucosyltransferase diglucosyl, no gene assigned.
- 24 CDPglycerol + Diglucosyl-1,2 distearoylglycerol <-> 24 CMP + 24 proton + Stearoyllipoteichoic acid (n=24), linked, unsubstituted in the cytosol. stearoyl-lipoteichoic acid synthesis (n=24), linked, unsubstituted (EC 2.7.8.12), no gene assigned.
- Stearoyllipoteichoic acid (n=24), linked, unsubstituted + 24 UDPglucose <-> 24 proton + Stearoyllipoteichoic acid (n=24), linked, glucose substituted + 24 UDP in the cytosol. Stearoyl-lipoteichoic acsd synthesis n=24 linked glucose substituted, no gene assigned.
- 24 D-alanine + 24 ATP + Stearoyllipoteichoic acid (n=24), linked, unsubstituted -> 24 AMP + 24 Water + 24 Diphosphate + Stearoyllipoteichoic acid (n=24), linked, D-alanine substituted in the cytosol. Stearoyl-lipoteichoic acid synthesis n=24 unlinked D-alanine substituted, no gene assigned.
- Stearoyllipoteichoic acid (n=24), linked, unsubstituted + 24 UDP-N-acetyl-alpha-D-glucosamine(2-) <-> 24 proton + Stearoyllipoteichoic acid (n=24), linked, N-acetyl-D-glucosamine + 24 UDP in the cytosol. stearoyl-lipoteichoic acid synthesis (n=24), linked, N-acetylglucosamine substituted (EC 2.7.8.-), encoded by BIFLAC_RS05830.
- dTDP-4-dehydro-6-deoxy-alpha-D-glucose(2-) -> dTDP-4-dehydro-6-deoxy-L-mannose(2-) in the cytosol. DTDP-4-Dehydrorhamnose 3, 5-Epimerase (EC 5.1.3.13), encoded by BIFLAC_RS04170.
- 24 CDPglycerol + Diglucosyl-1,2 dianteisoheptadecanoylglycerol <-> Anteisoheptadecanoyllipoteichoic acid (n=24), linked, unsubstituted + 24 CMP + 24 proton in the cytosol. anteisoheptadecanoyl-lipoteichoic acid synthesis (n=24), linked, unsubstituted (EC 2.7.8.12), no gene assigned.
- Anteisoheptadecanoyllipoteichoic acid (n=24), linked, unsubstituted + 24 UDPglucose <-> Anteisoheptadecanoyllipoteichoic acid (n=24), linked, glucose substituted + 24 proton + 24 UDP in the cytosol. Anteisoheptadecanoyl-lipoteichoic acid synthesis n=24 linked glucose substituted, no gene assigned.
- Anteisoheptadecanoyllipoteichoic acid (n=24), linked, unsubstituted + 24 D-alanine + 24 ATP -> Anteisoheptadecanoyllipoteichoic acid (n=24), linked, D-alanine substituted + 24 AMP + 24 Water + 24 Diphosphate in the cytosol. Anteisoheptadecanoyl-lipoteichoic acid synthesis n=24 unlinked D-alanine substituted, no gene assigned.
- Anteisoheptadecanoyllipoteichoic acid (n=24), linked, unsubstituted + 24 UDP-N-acetyl-alpha-D-glucosamine(2-) <-> Anteisoheptadecanoyllipoteichoic acid (n=24), linked, N-acetyl-D-glucosamine + 24 proton + 24 UDP in the cytosol. anteisoheptadecanoyl-lipoteichoic acid synthesis (n=24), linked, N-acetylglucosamine substituted (EC 2.7.8.-), encoded by BIFLAC_RS05830.
- Myristoyllipoteichoic acid (n=24), linked, unsubstituted + 24 UDP-N-acetyl-alpha-D-glucosamine(2-) <-> 24 proton + Myristoyllipoteichoic acid (n=24), linked, N-acetyl-D-glucosamine + 24 UDP in the cytosol. myristoyl-lipoteichoic acid synthesis (n=24), linked, N-acetylglucosamine substituted (EC 2.7.8.-), encoded by BIFLAC_RS05830.
- Palmitoyllipoteichoic acid (n=24), linked, unsubstituted + 24 UDP-N-acetyl-alpha-D-glucosamine(2-) <-> 24 proton + Palmitoyllipoteichoic acid (n=24), linked, N-acetyl-D-glucosamine + 24 UDP in the cytosol. palmitoyl-lipoteichoic acid synthesis (n=24), linked, N-acetylglucosamine substituted (EC 2.7.8.-), encoded by BIFLAC_RS05830.
- Anteisopentadecanoyllipoteichoic acid (n=24), linked, unsubstituted + 24 UDP-N-acetyl-alpha-D-glucosamine(2-) <-> Anteisopentadecanoyllipoteichoic acid (n=24), linked, N-acetyl-D-glucosamine + 24 proton + 24 UDP in the cytosol. anteisopentadecanoyl-lipoteichoic acid synthesis (n=24), linked, N-acetylglucosamine substituted (EC 2.7.8.-), encoded by BIFLAC_RS05830.
- Isotetradecanoyllipoteichoic acid (n=24), linked, unsubstituted + 24 UDP-N-acetyl-alpha-D-glucosamine(2-) <-> 24 proton + Isotetradecanoyllipoteichoic acid (n=24), linked, N-acetyl-D-glucosamine + 24 UDP in the cytosol. isotetradecanoyl-lipoteichoic acid synthesis (n=24), linked, N-acetylglucosamine substituted (EC 2.7.8.-), encoded by BIFLAC_RS05830.
- Isopentadecanoyllipoteichoic acid (n=24), linked, unsubstituted + 24 UDP-N-acetyl-alpha-D-glucosamine(2-) <-> 24 proton + Isopentadecanoyllipoteichoic acid (n=24), linked, N-acetyl-D-glucosamine + 24 UDP in the cytosol. isopentadecanoyl-lipoteichoic acid synthesis (n=24), linked, N-acetylglucosamine substituted (EC 2.7.8.-), encoded by BIFLAC_RS05830.
- Isohexadecanoyllipoteichoic acid (n=24), linked, unsubstituted + 24 UDP-N-acetyl-alpha-D-glucosamine(2-) <-> 24 proton + Isohexadecanoyllipoteichoic acid (n=24), linked, N-acetyl-D-glucosamine + 24 UDP in the cytosol. isohexadecanoyl-lipoteichoic acid synthesis (n=24), linked, N-acetylglucosamine substituted (EC 2.7.8.-), encoded by BIFLAC_RS05830.
- proton + Nicotinamide adenine dinucleotide phosphate - reduced + UDP-N-acetyl-3-O-(1-carboxyvinyl)-D-glucosamine -> Nicotinamide adenine dinucleotide phosphate + UDP-N-acetylmuramate in the cytosol. UDP-N-acetylenolpyruvoylglucosamine reductase (EC 1.1.1.158), encoded by BIFLAC_RS02985 or WP_035136474.1.
- L-alanine + ATP + UDP-N-acetylmuramate -> ADP + proton + hydrogenphosphate + UDP-N-acetylmuramoyl-L-alanine in the cytosol. UDP-N-acetylmuramoyl-L-alanine synthetase (EC 6.3.2.8), encoded by BIFLAC_RS05470.
- ATP + D-Glutamate + UDP-N-acetylmuramoyl-L-alanine -> ADP + proton + hydrogenphosphate + UDP-N-acetylmuramoyl-L-alanyl-D-glutamate in the cytosol. UDP-N-acetylmuramoyl-L-alanyl-D-glutamate synthetase (EC 6.3.2.9), encoded by BIFLAC_RS05455 or WP_004218648.1.
- ATP + L-lysine + UDP-N-acetylmuramoyl-L-alanyl-D-glutamate <-> ADP + proton + hydrogenphosphate + UDP-N-acetylmuramoyl-L-alanyl-alpha-D-glutamyl-L-lysine in the cytosol. UDP-N-acetylmuramoyl-L-alanyl-D-glutamate:L-lysine ligase, encoded by BIFLAC_RS02945 or WP_004268529.1.
- meso-2,6-Diaminoheptanedioate + ATP + UDP-N-acetylmuramoyl-L-alanyl-D-glutamate -> ADP + proton + hydrogenphosphate + UDP-N-acetylmuramoyl-L-alanyl-D-gamma-glutamyl-meso-2,6-diaminopimelate in the cytosol. UDP-N-acetylmuramoyl-L-alanyl-D-glutamyl-meso-2,6-diaminopimelate synthetase (EC 6.3.2.13), encoded by WP_004218689.1 or BIFLAC_RS05440.
- D-Alanyl-D-alanine + ATP + UDP-N-acetylmuramoyl-L-alanyl-D-gamma-glutamyl-meso-2,6-diaminopimelate -> ADP + proton + hydrogenphosphate + UDP-N-acetylmuramoyl-L-alanyl-D-glutamyl-meso-2,6-diaminopimeloyl-D-alanyl-D-alanine in the cytosol. UDP-N-acetylmuramoyl-L-alanyl-D-glutamyl-meso-2,6-diaminopimeloyl-D-alanyl-D-alanine synthetase (EC 6.3.2.15), no gene assigned.
- Farnesyl diphosphate + 8 Isopentenyl diphosphate -> 8 Diphosphate + Undecaprenyl diphosphate in the cytosol. Undecaprenyl diphosphate synthase (EC 2.5.1.31), no gene assigned.

Genes: BIFLAC_RS05830, BIFLAC_RS02945, WP_004268529.1, BIFLAC_RS05450, WP_004218646.1, WP_004218916.1, BIFLAC_RS06395, 486409.3.373_5_4.peg, BIFLAC_RS02135, BIFLAC_RS05365, BIFLAC_RS07735, BIFLAC_RS04075, 486409.3.775_3.peg, BIFLAC_RS04170, BIFLAC_RS00020, WP_004218689.1, BIFLAC_RS05440, WP_004218651.1, BIFLAC_RS05465, BIFLAC_RS05455, WP_004218648.1, BIFLAC_RS05470, BIFLAC_RS02985, WP_035136474.1, WP_004217939.1, BIFLAC_RS01450